xanthine and xanthosine salvage in Bacteroides caecimuris
Subsystem of I48 (AGStecher/OMM12-Resource), a genome-scale metabolic model of Bacteroides caecimuris. It holds 13 reactions and 3 genes.

1. Adenosine:phosphate alpha-D-ribosyltransferase (rxn01138_c0), EC 2.4.2.1
   Phosphate + Adenosine <=> Adenine + Ribose 1-phosphate  (cytosol)
   Genes: QQR16401_1

2. Deoxyadenosine:orthophosphate ribosyltransferase (rxn01859_c0), EC 2.4.2.1
   Phosphate + Deoxyadenosine <=> Adenine + deoxyribose-1-phosphate  (cytosol)
   Genes: QQR16401_1

3. Deoxyguanosine:orthophosphate ribosyltransferase (rxn01446_c0), EC 2.4.2.1
   Phosphate + Deoxyguanosine <=> Guanine + deoxyribose-1-phosphate  (cytosol)
   Genes: QQR16401_1

4. GMP:diphosphate 5-phospho-alpha-D-ribosyltransferase (rxn00915_c0), EC 2.4.2.22
   PRPP + Guanine => H+ + PPi + GMP  (cytosol)
   Genes: QQR15750_1 or QQR17830_1

5. guanosine:phosphate alpha-D-ribosyltransferase (rxn01548_c0), EC 2.4.2.1
   Phosphate + Guanosine <=> Ribose 1-phosphate + Guanine  (cytosol)
   Genes: QQR16401_1

6. inosine:phosphate alpha-D-ribosyltransferase (rxn01358_c0), EC 2.4.2.1
   Phosphate + Inosine <=> Ribose 1-phosphate + HYXN  (cytosol)
   Genes: QQR16401_1

7. Deoxyinosine:orthophosphate ribosyltransferase (rxn01985_c0), EC 2.4.2.1
   Phosphate + Deoxyinosine <=> HYXN + deoxyribose-1-phosphate  (cytosol)
   Genes: QQR16401_1

8. deoxyuridine:orthophosphate 2-deoxy-D-ribosyltransferase (rxn01799_c0), EC 2.4.2.1
   Phosphate + Deoxyuridine <=> Uracil + deoxyribose-1-phosphate  (cytosol)
   Genes: QQR16401_1

9. purine-nucleoside:phosphate ribosyltransferase (rxn01684_c0), EC 2.4.2.1
   Phosphate + Nebularine <=> Ribose 1-phosphate + Purine  (cytosol)
   Genes: QQR16401_1

10. N-Ribosylnicotinamide:orthophosphate ribosyltransferase (rxn01646_c0), EC 2.4.2.1
   Phosphate + N-Ribosylnicotinamide => H+ + Ribose 1-phosphate + Nicotinamide  (cytosol)
   Genes: QQR16401_1

11. Nicotinate D-ribonucleoside:orthophosphate ribosyltransferase (rxn01647_c0), EC 2.4.2.1
   Phosphate + Nicotinate D-ribonucleoside => H+ + Ribose 1-phosphate + Niacin  (cytosol)
   Genes: QQR16401_1

12. Xanthosine:orthophosphate ribosyltransferase (rxn01649_c0), EC 2.4.2.1
   Phosphate + Xanthosine => Ribose 1-phosphate + XAN  (cytosol)
   Genes: QQR16401_1

13. XMP:pyrophosphate phosphoribosyltransferase (rxn01544_c0), EC 2.4.2.22
   PRPP + XAN => H+ + PPi + XMP  (cytosol)
   Genes: QQR17830_1